One subsystem of Path2Models BMID000000140680, a genome-scale metabolic model of Porphyromonas gingivalis (strain TDC60): 5 reactions and 5 genes.
The model assigns no subsystems; reactions are grouped by the KEGG pathway of their KEGG reaction, so a group may be only a fragment of its pathway. Arrows are two-way because the pipeline did not curate directions.

reaction | equation | compartment | EC | gene rule | PMID
ATP:(R)-glycerate 3-phosphotransferase | H(+) + 3-phospho-D-glycerate + ADP ⇌ D-glycerate + ATP | intracellular | 2.7.1.31 | PGTDC60_0124 or MetaCyc_GJTB_127_MONOMER | -
acyl-CoA:1-acyl-sn-glycerol-3-phosphate 2-O-acyltransferase | a 1,2-diacylglycerol-3-phosphate + CoA ⇌ 1-acyl-sn-glycerol 3-phosphate + acyl-CoA | intracellular | 2.3.1.51 | PGTDC60_1221 or MetaCyc_GJTB_1249_MONOMER | -
acyl-CoA:sn-glycerol-3-phosphate 1-O-acyltransferase | CoA + 1-acyl-sn-glycerol 3-phosphate ⇌ acyl-CoA + sn-glycerol 3-phosphate(2-) | intracellular | 2.3.1.15 | - | -
ATP:glycerol 3-phosphotransferase | H(+) + sn-glycerol 3-phosphate(2-) + ADP ⇌ ATP + alditol | intracellular | 2.7.1.30 | - | -
Digalactosyl-diacylglycerol galactohydrolase | 3-[alpha-D-galactosyl-(1->6)-beta-D-galactosyl]-1,2-diacyl-sn-glycerol + H2O ⇌ D-galactopyranose + 1,2-diacyl-3-beta-D-galactosyl-sn-glycerol | intracellular | 3.2.1.22 | PGTDC60_0363 | -

Genes: PGTDC60_0124, MetaCyc_GJTB_127_MONOMER, PGTDC60_1221, MetaCyc_GJTB_1249_MONOMER, PGTDC60_0363

Subsystem: Glycerolipid metabolism